KBase model GCF_000344805.1: genome-scale metabolic model of Bradyrhizobium oligotrophicum S58

The model has 1346 reactions, 1213 metabolites and 1278 genes. Metabolites by compartment: cytosol 1114, extracellular space 99.
The model file names no subsystems; reactions are grouped by the subsystem or pathway that their identifiers have in BiGG, VMH, KEGG or MetaCyc, so a group may be only a fragment of its pathway.

Subsystems (reactions, genes):
- Reactions with no subsystem: 229, 251
- Glycerophospholipid metabolism: 105, 21
- Exchange and demand reactions: 102, 0
- Transport: 55, 110
- Porphyrin and chlorophyll metabolism: 48, 40
- Purine metabolism: 47, 72
- Transport, Inner Membrane: 44, 142
- Pyrimidine metabolism: 40, 37
- Fatty acid biosynthesis: 29, 51
- Glycolysis / Gluconeogenesis: 23, 42
- Arginine and proline metabolism: 22, 34
- Glycine, serine and threonine metabolism: 22, 33
- Cysteine and methionine metabolism: 19, 26
- Phenylalanine, tyrosine and tryptophan biosynthesis: 19, 21
- Glyoxylate and dicarboxylate metabolism: 19, 29
- Fatty acid elongation: 18, 30
- Pentose phosphate pathway: 18, 24
- Lipopolysaccharide biosynthesis: 18, 10
- Valine, leucine and isoleucine degradation: 16, 42
- Histidine metabolism: 16, 23
- Alanine, aspartate and glutamate metabolism: 15, 25
- Ubiquinone and other terpenoid-quinone biosynthesis: 15, 14
- Inorganic Ion Transport and Metabolism: 14, 23
- Oxidative Phosphorylation: 14, 38
- Folate biosynthesis: 13, 11
- Terpenoid backbone biosynthesis: 13, 8
- Nicotinate and nicotinamide metabolism: 12, 14
- Nitrogen metabolism: 12, 15
- Pyruvate metabolism: 12, 17
- Citrate cycle (TCA cycle): 11, 12
- Pantothenate and CoA biosynthesis: 11, 11
- Starch and sucrose metabolism: 10, 9
- Pentose and glucuronate interconversions: 10, 11
- Phenylalanine metabolism: 10, 15
- Lysine biosynthesis: 10, 9
- Lipopolysaccharide Biosynthesis / Recycling: 10, 0
- Fructose and mannose metabolism: 9, 11
- Riboflavin metabolism: 9, 6
- Valine, leucine and isoleucine biosynthesis: 9, 10
- Amino sugar and nucleotide sugar metabolism: 9, 14
- Vitamin B6 metabolism: 8, 7
- Peptidoglycan biosynthesis: 7, 4
- Streptomycin biosynthesis: 7, 6
- Propanoate metabolism: 7, 7
- Tyrosine metabolism: 7, 7
- One carbon pool by folate: 7, 4
- Fatty Acid Degradation: 7, 33
- Glutathione metabolism: 6, 10
- Benzoate degradation: 6, 10
- Alternate Carbon Metabolism: 6, 7
- Thiamine metabolism: 6, 5
- Ascorbate and aldarate metabolism: 6, 5
- Cofactor and Prosthetic Group Biosynthesis: 5, 7
- beta-Alanine metabolism: 5, 26
- Carbon fixation in photosynthetic organisms: 5, 9
- Sulfur metabolism: 5, 6
- Lysine degradation: 4, 15
- Galactose metabolism: 4, 9
- Carotenoid biosynthesis: 3, 3
- Tryptophan metabolism: 3, 5
- Transport, extracellular: 3, 3
- D-Alanine metabolism: 3, 2
- L-idonate degradation: 3, 2
- D-Glutamine and D-glutamate metabolism: 3, 3
- Naphthalene degradation: 3, 1
- Biotin metabolism: 3, 5
- Synthesis and degradation of ketone bodies: 3, 7
- Glycerolipid metabolism: 3, 15
- Cysteine Metabolism: 2, 3
- glycerol-3-phosphate to cytochrome bo oxidase electron transfer: 2, 1
- Taurine and hypotaurine metabolism: 2, 3
- Transport, Vacuolar: 2, 2
- Inositol phosphate metabolism: 2, 2
- Methane metabolism: 2, 4
- Aminobenzoate degradation: 2, 8
- superpathway of chorismate metabolism: 2, 1
- Citric Acid Cycle: 2, 5
- Lipid A-core biosynthesis (E. coli K-12): 2, 1
- adenosylcobalamin biosynthesis II (aerobic): 2, 3
- Butanoate metabolism: 2, 29
- aerobic respiration I (cytochrome c): 2, 8
- long-chain fatty acid activation: 2, 26
- Biosynthesis of siderophore group nonribosomal peptides: 1, 3
- (aminomethyl)phosphonate degradation: 1, 1
- Polycyclic aromatic hydrocarbon degradation: 1, 1
- Purine and Pyrimidine Biosynthesis: 1, 1
- poly(ribitol phosphate) wall teichoic acid biosynthesis I (B. subtilis): 1, 1
- Cyanoamino acid metabolism: 1, 3
- Vitamin B12 metabolism: 1, 1
- superpathway of phospholipid biosynthesis I (bacteria): 1, 2
- Peptidoglycan Metabolism: 1, 1
- superoxide radicals degradation: 1, 1
- Dioxin degradation: 1, 1
- Oxidoreduction of electron transfer metabolites: 1, 14
- rubber biosynthesis: 1, 2
- Alanine and Aspartate Metabolism: 1, 2
- Lipids: 1, 2
- glycerol degradation V: 1, 4
- heterolactic fermentation: 1, 1
- ATP biosynthesis: 1, 6
- pyruvate fermentation to hexanol (engineered): 1, 2
- pyruvate to cytochrome bo oxidase electron transfer: 1, 1
- Methionine and cysteine metabolism: 1, 1
- L-valine degradation I: 1, 1
- Valine, leucine, and isoleucine metabolism: 1, 10
- Central Metabolism: 1, 2
- Carbon fixation pathways in prokaryotes: 1, 5
- superpathway of cytosolic glycolysis (plants), pyruvate dehydrogenase and TCA cycle: 1, 3
- Styrene degradation: 1, 3
- Carbohydrates and related molecules: 1, 2
- trehalose biosynthesis I: 1, 1
- Nucleotide Metabolism: 1, 2
- arsenic detoxification (mammals): 1, 1
- superpathway of histidine, purine, and pyrimidine biosynthesis: 1, 1
- Transport, Outer Membrane Porin: 1, 1
- Respiration: 1, 2
- pyruvate fermentation to ethanol II: 1, 1
- pentose phosphate pathway (oxidative branch) I: 1, 2
- Fatty acid activation: 1, 26
- Fatty acid synthesis: 1, 0
- Threonine and Lysine Metabolism: 1, 0
- L-lysine biosynthesis I: 1, 0
- Teichoic acid biosynthesis: 1, 0
- superpathway of (Kdo)2-lipid A biosynthesis: 1, 0
- L-leucine degradation I: 1, 0

Biomass reaction GramNegativeBiomass auto biomass: 35.5403 H2O + 40.1102 ATP + 0.00309647 NAD + 0.00309647 NADP + 0.00309647 CoA + 0.00309647 FAD + 0.00309647 Pyridoxal phosphate + 0.00309647 S-Adenosyl-L-methionine + 0.219088 L-Glutamate + 0.00309647 Heme + 0.00309647 Mn2+ + 0.50987 Glycine + 0.00309647 Zn2+ + 0.427934 L-Alanine + 0.135407 GTP + 0.285438 L-Lysine + 0.200831 L-Aspartate + 0.00309647 GSH + 0.00309647 Sulfate + 0.246697 L-Arginine + 0.0841036 CTP + 0.219088 L-Glutamine + 0.179456 L-Serine + 0.00309647 TPP + 0.00309647 Cu2+ + 0.127801 L-Methionine + 0.0908319 UTP + 0.00309647 Ca2+ + 0.0472019 L-Tryptophan + 0.154519 L-Phenylalanine + 0.120677 L-Tyrosine + 0.0761465 L-Cysteine + 0.00309647 Tetrahydrofolate + 0.00309647 Cl- + 0.375389 L-Leucine + 0.0111807 dATP + 0.00309647 Putrescine + 0.0792636 L-Histidine + 0.184355 L-Proline + 0.200831 L-Asparagine + 0.00309647 Co2+ + 0.352233 L-Valine + 0.211073 L-Threonine + 0.00309647 Calomide + 0.00309647 10-Formyltetrahydrofolate + 0.00309647 K+ + 0.00309647 Riboflavin + 0.0208557 dGTP + 0.00309647 Mg + 0.00309647 Spermidine + 0.241799 L-Isoleucine + 0.00309647 5-Methyltetrahydrofolate + 0.0208557 dCTP + 0.0111807 TTP + 0.00309647 Siroheme + 0.0250106 Bactoprenyl diphosphate + 0.00309647 Fe2+ + 0.00309647 fe3 + 0.00309647 ACP + 0.00309647 2-Demethylmenaquinone 8 + 0.0250106 core oligosaccharide lipid A + 0.00309647 Menaquinone 8 + 0.010648 phosphatidylethanolamine dioctadecanoyl + 0.010648 Phosphatidylglycerol dioctadecanoyl + 0.00309647 Ubiquinone-8 + 0.0250106 Peptidoglycan polymer (n subunits) + 0.010648 Diisoheptadecanoylphosphatidylethanolamine + 0.010648 Dianteisoheptadecanoylphosphatidylethanolamine + 0.010648 Diisoheptadecanoylphosphatidylglycerol + 0.010648 Dianteisoheptadecanoylphosphatidylglycerol + 0.010648 Stearoylcardiolipin (B. subtilis) + 0.010648 Isoheptadecanoylcardiolipin (B. subtilis) + 0.010648 Anteisoheptadecanoylcardiolipin (B. subtilis) + Protein biosynthesis + DNA replication + RNA transcription => 40 ADP + 39.9969 Phosphate + 0.484591 PPi + 40 H+ + 0.00309647 Dimethylbenzimidazole + 0.00309647 Cobinamide + Biomass + 0.00309647 apo-ACP + 0.0250106 Peptidoglycan polymer (n-1 subunits)